Reactions with no subsystem in Merdibacter massiliensis Marseille P3254
Subsystem of EMBL GEMs Merdibacter massiliensis Marseille P3254, a genome-scale metabolic model of Merdibacter massiliensis Marseille P3254. It holds 14 reactions and 11 genes.

reaction | equation | compartment | EC | gene rule | PMID
ALCD3: Alcohol dehydrogenase (propanol) | NAD+ + 1-Propanol <=> H+ + NADH + Propanal | cytosol | 1.1.1.202 | WP_075878356.1 | -
ALCD4y: Alcohol dehydrogenase (butanol) NADP depnedent | NADP+ + Butanol => Butanal + H+ + NADPH | cytosol | 1.1.1, 1.1.1.-, 1.1.1.1 | - | -
CYSTAi: Cysteine transaminase irreversible | L-Glutamate + Mercaptopyruvate => 2-Oxoglutarate + L-Cysteine | cytosol | 2.6.1.3 | - | -
Growth: Biomass reaction | 0.000215957 10-Formyltetrahydrofolate + 0.497466 L-Alanine + 0.000215957 S-Adenosyl-L-methionine + 0.286451 L-Arginine + 0.233442 L-Asparagine + 0.233442 L-Aspartate + 52.4155 ATP + 0.00504062 Calcium + 0.00504062 Chloride + 0.000557809 CoA + 9.68419e-05 Co2+ + 0.129292 CTP + 0.000686609 Cu2+ + 0.0886878 L-Cysteine + 0.0253397 DATP + 0.0261638 DCTP + 0.0261638 DGTP + 0.0253397 DTTP + 0.000215957 FAD + 0.00650293 Fe2+ + 0.00756142 Fe3+ + 0.254849 L-Glutamine + 0.254849 L-Glutamate + 0.59329 Glycine + 0.208303 GTP + 47.0666 H2O + 0.0917461 L-Histidine + 0.281354 L-Isoleucine + 0.189029 Potassium + 0.436303 L-Leucine + 0.332324 L-Lysine + 0.148832 L-Methionine + 0.00840103 Magnesium + 0.000215957 5,10-Methylenetetrahydrofolate + 0.000669178 Mn2+ + 9.68419e-05 Menaquinol 8 + 0.00177318 NAD+ + 0.000432883 NADP+ + 0.179414 L-Phenylalanine + 0.214074 L-Proline + 0.000215957 Pyridoxal 5'-phosphate + 0.000215957 Riboflavin + 0.208977 L-Serine + 0.004201 Sulfate + 0.000215957 5,6,7,8-Tetrahydrofolate + 0.000215957 Thiamine diphosphate + 0.245675 L-Threonine + 0.0550478 L-Tryptophan + 0.133541 L-Tyrosine + 0.0968419 Undecaprenyl-diphospho-N-acetylmuramoyl-(N-acetylglucosamine)-L-ala-D-glu-meso-2,6-diaminopimeloyl-D-ala-D-ala + 0.139553 UTP + 0.409798 L-Valine + 0.000330231 Zinc => 52.2462 ADP + 52.2462 H+ + 52.242 Phosphate + 0.749462 Diphosphate | cytosol | - | - | -
ECOAH5_2: 3 hydroxyacyl CoA dehydratase  3 hydroxydodecanoyl CoA | (S)-3-Hydroxydodecanoyl-CoA <=> H2O + Trans Dodec 2 enoyl CoA | cytosol | - | WP_075877099.1 | -
HACD1_2: 3 hydroxyacyl CoA dehydrogenase  acetoacetyl CoA | Acetoacetyl-CoA + H+ + NADH <=> NAD+ + S 3 Hydroxybutyryl CoA | cytosol | - | WP_075877100.1 | -
ECOAH1_2: 3 hydroxyacyl CoA dehydratase  3 hydroxybutanoyl CoA | S 3 Hydroxybutyryl CoA <=> Crotonoyl-CoA + H2O | cytosol | - | WP_075877099.1 | -
ICH: IMP cyclohydrolase | 5-Formamido-1-(5-phospho-D-ribosyl)imidazole-4-carboxamide => H2O + IMP | cytosol | 3.5.4.10 | WP_075877320.1 | -
KARA1i: Acetohydroxy acid isomeroreductase | (S)-2-Acetolactate + H+ + NADPH => (R)-2,3-Dihydroxy-3-methylbutanoate + NADP+ | cytosol | 1.1.1.86 | WP_075876388.1 | -
KDOCT | CTP + 3-Deoxy-D-manno-2-octulosonate => CMP-3-deoxy-D-manno-octulosonate + Diphosphate | cytosol | 2.7.7.38 | - | -
NOX: NADH oxidase | H+ + NADH + O2 => Hydrogen peroxide + NAD+ | cytosol | 1.6.3.3 | WP_075877967.1 and WP_075877968.1 | -
PGM_1: Phosphoglycerate mutase | 3-Phospho-D-glycerate <=> D-Glycerate 2-phosphate | cytosol | 5.4.2.12 | WP_075877561.1 or WP_075878396.1 | -
FRNDPR2r_1: Ferredoxin : nadp reductase | H+ + NADH + 2 NADP+ + Ferredoxin (reduced form 4:2) => NAD+ + 2 NADPH + Ferredoxin (oxidized form 4:2) | cytosol | - | WP_075876752.1 | -
POR_2: Pyruvate synthase | CoA + Pyruvate + Ferredoxin (oxidized form 4:2) <=> Acetyl-CoA + CO2 + H+ + Ferredoxin (reduced form 4:2) | cytosol | - | WP_075877135.1 | -

Genes: WP_075878356.1, WP_075877099.1, WP_075876752.1, WP_075877100.1, WP_075877320.1, WP_075876388.1, WP_075877967.1, WP_075877968.1, WP_075877561.1, WP_075878396.1, WP_075877135.1